One subsystem of Path2Models BMID000000142426, a genome-scale metabolic model of Staphylococcus aureus (strain JKD6008): 1 reaction and 1 gene.
The model assigns no subsystems; reactions are grouped by the KEGG pathway of their KEGG reaction, so a group may be only a fragment of its pathway. Arrows are two-way because the pipeline did not curate directions.

1. sedoheptulose-7-phosphate:D-glyceraldehyde-3-phosphate glycolaldehydetransferase, EC 2.2.1.-, 2.2.1.1
   sedoheptulose 7-phosphate(2-) + 1-deoxy-1-imino-D-erythrose 4-phosphate <=> 3-amino-3-deoxy-D-fructose 6-phosphate + D-ribose 5-phosphate  (intracellular)
   Genes: SAA6008_01308

Subsystem: Biosynthesis of ansamycins